One subsystem of C_beijerinckii_791 (DriesClose/Validation-PaRMMoSaHN), a genome-scale metabolic model of an organism or community that the file does not name: 21 reactions and 4 genes.

- ATP + 2'-Deoxy-5-hydroxymethylcytidine-5'-diphosphate <=> ADP + 2'-Deoxy-5-hydroxymethylcytidine-5'-triphosphate in the cytosol. ATP:2'-deoxy-5-hydroxymethylcytidine-5'-diphosphate phosphotransferase (EC 2.7.4.6), encoded by HFBJIN_21775. KEGG R00139; MetaNetX MNXR106405.
- ATP + UDP <=> ADP + UTP in the cytosol. ATP:UDP phosphotransferase (EC 2.7.4.6), encoded by HFBJIN_21775. KEGG R00156; MetaNetX MNXR101935.
- H+ + Formate + UTP => H2O + CO2 + dUTP in the cytosol. Anaerobic Uridine desoxribonucleotide-triphosphate reductase (EC 1.1.98.6), encoded by HFBJIN_00385.
- ATP + dUDP <=> ADP + dUTP in the cytosol. ATP:dUDP phosphotransferase (EC 2.7.4.6), encoded by HFBJIN_21775. KEGG R02331; MetaNetX MNXR101938.
- ATP + GDP <=> ADP + GTP in the cytosol. ATP:GDP phosphotransferase (EC 2.7.4.6), encoded by HFBJIN_21775. KEGG R00330; MetaNetX MNXR96119.
- ATP + NDP <=> ADP + NTP in the cytosol. ATP:nucleoside-diphosphate phosphotransferase (EC 2.7.4.6), encoded by HFBJIN_21775. KEGG R00331; MetaNetX MNXR106478.
- ATP + CDP <=> ADP + CTP in the cytosol. ATP:CDP phosphotransferase (EC 2.7.4.6), encoded by HFBJIN_21775. KEGG R00570; MetaNetX MNXR101936.
- H+ + Formate + CTP => H2O + CO2 + dCTP in the cytosol. Anaerobic Cytosine desoxribonucleotide-triphosphate reductase (EC 1.1.98.6), encoded by HFBJIN_00385.
- ATP + dCDP <=> ADP + dCTP in the cytosol. ATP:dCDP phosphotransferase (EC 2.7.4.6), encoded by HFBJIN_21775. KEGG R02326; MetaNetX MNXR101939.
- ATP + IDP <=> ADP + ITP in the cytosol. ATP:IDP phosphotransferase (EC 2.7.4.6), encoded by HFBJIN_21775. KEGG R00722; MetaNetX MNXR101941.
- ATP + dTDP <=> ADP + TTP in the cytosol. ATP:dTDP phosphotransferase (EC 2.7.4.6), encoded by HFBJIN_21775. KEGG R02093; MetaNetX MNXR101937.
- ATP + dIDP <=> ADP + dITP in the cytosol. ATP:dIDP phosphotransferase (EC 2.7.4.6), encoded by HFBJIN_21775. KEGG R03530; MetaNetX MNXR101934.
- H+ + ATP + Formate => H2O + CO2 + dATP in the cytosol. Anaerobic Adenosine desoxribonucleotide-triphosphate reductase (EC 1.1.98.6), encoded by HFBJIN_00385.
- ATP + dADP <=> ADP + dATP in the cytosol. ATP:dADP phosphotransferase (EC 2.7.4.6), encoded by HFBJIN_21775. KEGG R01137; MetaNetX MNXR101940.
- H+ + Formate + GTP => H2O + CO2 + dGTP in the cytosol. Anaerobic Guanine desoxribonucleotide-triphosphate reductase (EC 1.1.98.6), encoded by HFBJIN_00385.
- ATP + dGDP <=> ADP + dGTP in the cytosol. ATP:dGDP phosphotransferase (EC 2.7.4.6), encoded by HFBJIN_21775. KEGG R01857; MetaNetX MNXR96118.
- ADP + trdrd => H2O + dADP + trdox in the cytosol. 2'-Deoxyadenosine 5'-diphosphate:oxidized-thioredoxin 2'-oxidoreductase (EC 1.17.4.1), encoded by HFBJIN_01145 and HFBJIN_01150. KEGG R02017; MetaNetX MNXR104060.
- H2O + trdox + 2'-Deoxyribonucleoside diphosphate <=> trdrd + Ribonucleoside diphosphate in the cytosol. 2'-Deoxyribonucleoside diphosphate:oxidized-thioredoxin 2'-oxidoreductase (EC 1.17.4.1), encoded by HFBJIN_01145 and HFBJIN_01150. KEGG R04294; MetaNetX MNXR108790.
- GDP + trdrd => H2O + dGDP + trdox in the cytosol. 2'-Deoxyguanosine 5'-diphosphate:oxidized-thioredoxin 2'-oxidoreductase (EC 1.17.4.1), encoded by HFBJIN_01145 and HFBJIN_01150. KEGG R02019; MetaNetX MNXR104062.
- UDP + trdrd => H2O + dUDP + trdox in the cytosol. 2'-Deoxyuridine 5'-diphosphate:oxidized-thioredoxin 2'-oxidoreductase (EC 1.17.4.1), encoded by HFBJIN_01145 and HFBJIN_01150. KEGG R02018; MetaNetX MNXR104066.
- CDP + trdrd => H2O + dCDP + trdox in the cytosol. 2'-Deoxycytidine diphosphate:oxidized-thioredoxin 2'-oxidoreductase (EC 1.17.4.1), encoded by HFBJIN_01145 and HFBJIN_01150. KEGG R02024; MetaNetX MNXR104064.

Genes: HFBJIN_21775, HFBJIN_01145, HFBJIN_01150, HFBJIN_00385

Subsystem: guanosine deoxyribonucleotides de novo biosynthesis II